Gut microbiome atlas model msp_0412: Pentose phosphate pathway
Organism: [Bacteroides] sp. CAG:144 (metagenomic species pangenome msp_0412)
14 reactions.
The model file names no subsystems; reactions are grouped by the subsystem or pathway that their identifiers have in BiGG, VMH, KEGG or MetaCyc, so a group may be only a fragment of its pathway.

- ATP + D-Ribose -> ADP + ribose-5-phosphate in the cytosol. ATP:D-ribose 5-phosphotransferase (EC 2.7.1.15), no gene assigned.
- ATP + ribose-5-phosphate -> AMP + PRPP in the cytosol. ATP:D-ribose-5-phosphate pyrophosphotransferase (EC 2.7.6.1), no gene assigned.
- ribose-5-phosphate <-> D-Ribulose5-phosphate in the cytosol. D-Ribose-5-phosphate ketol-isomerase (EC 5.3.1.6), no gene assigned.
- D-Ribulose5-phosphate <-> D-Xylulose5-phosphate in the cytosol. D-Ribulose-5-phosphate 3-epimerase (EC 5.1.3.1), no gene assigned.
- Ribose 1-phosphate <-> ribose-5-phosphate in the cytosol. D-Ribose 1,5-phosphomutase (EC 5.4.2.2, 5.4.2.7), no gene assigned.
- deoxyribose-5-phosphate <-> Acetaldehyde + Glyceraldehyde3-phosphate in the cytosol. 2-Deoxy-D-ribose-5-phosphate acetaldehyde-lyase (EC 4.1.2.4), no gene assigned.
- Glyceraldehyde3-phosphate + Sedoheptulose7-phosphate -> ribose-5-phosphate + D-Xylulose5-phosphate in the cytosol. Sedoheptulose-7-phosphate:D-glyceraldehyde-3-phosphate (EC 2.2.1.1), no gene assigned.
- Glyceraldehyde3-phosphate + Sedoheptulose7-phosphate <-> D-fructose-6-phosphate + D-Erythrose4-phosphate in the cytosol. Sedoheptulose-7-phosphate:D-glyceraldehyde-3-phosphate (EC 2.2.1.2), no gene assigned.
- 2-Keto-3-deoxy-6-phosphogluconate <-> Pyruvate + Glyceraldehyde3-phosphate in the cytosol. 2-dehydro-3-deoxy-D-gluconate-6-phosphate (EC 4.1.2.14), no gene assigned.
- NAD + beta-D-Glucose <-> NADH + H+ + Gluconolactone in the cytosol. beta-D-Glucose:NAD+ 1-oxoreductase (EC 1.1.1.47), no gene assigned.
- NADP + beta-D-Glucose <-> NADPH + H+ + Gluconolactone in the cytosol. beta-D-Glucose:NADP+ 1-oxoreductase (EC 1.1.1.47), no gene assigned.
- ATP + 2-keto-3-deoxygluconate -> ADP + 2-Keto-3-deoxy-6-phosphogluconate in the cytosol. ATP:2-dehydro-3-deoxy-D-gluconate 6-phosphotransferase (EC 2.7.1.45), no gene assigned.
- NADPH + H+ + 2-Dehydro-D-gluconate -> NADP + GLCN in the cytosol. D-gluconate:NADP+ oxidoreductase (EC 1.1.1.215), no gene assigned.
- ADP + deoxyribose-5-phosphate <-> ATP + Thyminose in the cytosol. Deoxyribokinase (EC 2.7.1.15), no gene assigned.